Water-water cycle in an organism or community that the file does not name (part 12 of 17)
Subsystem of Model Exported from COBRA Toolbox (emilpaulitz/PCM), a genome-scale metabolic model of an organism or community that the file does not name. It holds 491 reactions and 61 genes.

350. photosystem II (PSII_h_EXP_239), EC 1.10.3.9
   2 H2O, water [chloroplast] + 4 H+, proton [chloroplast] + 4 Photon [chloroplast] + 2 Plastoquinone-9 [chloroplast] + 0.00851752 prot_G00051 [chloroplast] + 0.00847227 prot_G00218 [chloroplast] + 0.0043989 prot_G00343 [chloroplast] + 0.00585607 prot_G00358 [chloroplast] + 0.00354605 prot_G00440 [chloroplast] + 0.00411388 prot_G00501 [chloroplast] + 0.00334461 prot_G00683 [chloroplast] + 0.0105954 prot_G00802 [chloroplast] + 0.00747528 prot_G01167 [chloroplast] + 0.0170967 prot_G01602 [chloroplast] + 0.0118793 prot_G01611 [chloroplast] + 0.0033811 prot_G01625 [chloroplast] + 0.0254748 prot_G01672 [chloroplast] + 0.0144323 prot_P56761 [chloroplast] + 0.00342562 prot_P56779 [chloroplast] + 0.00150243 prot_P56781 [chloroplast] + 0.0025454 prot_P56782 [chloroplast] + 0.00239724 prot_P56790 [chloroplast] + 0.00163125 prot_P60129 [chloroplast] + 0.00139477 prot_P61839 [chloroplast] + 0.00161446 prot_P62095 [chloroplast] + 0.00152104 prot_P62100 [chloroplast] + 0.00138054 prot_P62109 [chloroplast] + 0.00172321 prot_P62113 [chloroplast] -> O2, oxygen [chloroplast] + 4 H+, proton [thylakoidLumen] + 2 Plastoquinol-9 [chloroplast]
   Genes: ATws_4_CG10030 and ATws_4_CG10400 and ATws_4_CG10820 and ATws_4_CG10830 and AtCg00070 and AtCg00080 and AtCg00220 and AtCg00270 and AtCg00300 and AtCg00550 and AtCg00560 and AtCg00570 and AtCg00580 and AtCg00690 and AtCg00700 and ATws_4_1G15590 and ATws_4_1G43070 and ATws_4_1G60760 and ATws_4_1G71530 and ATws_4_2G14110 and ATws_4_2G29430 and ATws_4_3G30190 and ATws_4_3G46140 and ATws_4_4G15270
   KEGG R09503; MetaNetX MNXR112923

351. photosystem II (PSII_h_EXP_24), EC 1.10.3.9
   2 H2O, water [chloroplast] + 4 H+, proton [chloroplast] + 4 Photon [chloroplast] + 2 Plastoquinone-9 [chloroplast] + 0.00851752 prot_G00051 [chloroplast] + 0.00847227 prot_G00218 [chloroplast] + 0.0043989 prot_G00343 [chloroplast] + 0.00585607 prot_G00358 [chloroplast] + 0.00354605 prot_G00440 [chloroplast] + 0.00411388 prot_G00501 [chloroplast] + 0.00334461 prot_G00683 [chloroplast] + 0.00721216 prot_G00953 [chloroplast] + 0.0106338 prot_G01359 [chloroplast] + 0.0254748 prot_G01565 [chloroplast] + 0.0118793 prot_G01575 [chloroplast] + 0.0170967 prot_G01602 [chloroplast] + 0.0033811 prot_G01625 [chloroplast] + 0.0144323 prot_P56761 [chloroplast] + 0.00342562 prot_P56779 [chloroplast] + 0.00150243 prot_P56781 [chloroplast] + 0.0025454 prot_P56782 [chloroplast] + 0.00239724 prot_P56790 [chloroplast] + 0.00163125 prot_P60129 [chloroplast] + 0.00139477 prot_P61839 [chloroplast] + 0.00161446 prot_P62095 [chloroplast] + 0.00152104 prot_P62100 [chloroplast] + 0.00138054 prot_P62109 [chloroplast] + 0.00172321 prot_P62113 [chloroplast] -> O2, oxygen [chloroplast] + 4 H+, proton [thylakoidLumen] + 2 Plastoquinol-9 [chloroplast]
   Genes: ATws_4_CG10180 and ATws_4_CG10240 and ATws_4_CG10820 and ATws_4_CG10830 and AtCg00070 and AtCg00080 and AtCg00220 and AtCg00270 and AtCg00300 and AtCg00550 and AtCg00560 and AtCg00570 and AtCg00580 and AtCg00690 and AtCg00700 and ATws_4_1G15590 and ATws_4_1G43070 and ATws_4_1G60760 and ATws_4_1G71530 and ATws_4_2G14110 and ATws_4_2G29430 and ATws_4_3G30190 and ATws_4_4G28450 and ATws_4_5G64980
   KEGG R09503; MetaNetX MNXR112923

352. photosystem II (PSII_h_EXP_240), EC 1.10.3.9
   2 H2O, water [chloroplast] + 4 H+, proton [chloroplast] + 4 Photon [chloroplast] + 2 Plastoquinone-9 [chloroplast] + 0.00851752 prot_G00051 [chloroplast] + 0.00847227 prot_G00218 [chloroplast] + 0.0043989 prot_G00343 [chloroplast] + 0.00585607 prot_G00358 [chloroplast] + 0.00354605 prot_G00440 [chloroplast] + 0.00411388 prot_G00501 [chloroplast] + 0.00334461 prot_G00683 [chloroplast] + 0.0105954 prot_G00802 [chloroplast] + 0.00747528 prot_G01167 [chloroplast] + 0.0254748 prot_G01565 [chloroplast] + 0.0118793 prot_G01575 [chloroplast] + 0.0170967 prot_G01602 [chloroplast] + 0.0033811 prot_G01625 [chloroplast] + 0.0144323 prot_P56761 [chloroplast] + 0.00342562 prot_P56779 [chloroplast] + 0.00150243 prot_P56781 [chloroplast] + 0.0025454 prot_P56782 [chloroplast] + 0.00239724 prot_P56790 [chloroplast] + 0.00163125 prot_P60129 [chloroplast] + 0.00139477 prot_P61839 [chloroplast] + 0.00161446 prot_P62095 [chloroplast] + 0.00152104 prot_P62100 [chloroplast] + 0.00138054 prot_P62109 [chloroplast] + 0.00172321 prot_P62113 [chloroplast] -> O2, oxygen [chloroplast] + 4 H+, proton [thylakoidLumen] + 2 Plastoquinol-9 [chloroplast]
   Genes: ATws_4_CG10180 and ATws_4_CG10240 and ATws_4_CG10820 and ATws_4_CG10830 and AtCg00070 and AtCg00080 and AtCg00220 and AtCg00270 and AtCg00300 and AtCg00550 and AtCg00560 and AtCg00570 and AtCg00580 and AtCg00690 and AtCg00700 and ATws_4_1G15590 and ATws_4_1G43070 and ATws_4_1G60760 and ATws_4_1G71530 and ATws_4_2G14110 and ATws_4_2G29430 and ATws_4_3G30190 and ATws_4_3G46140 and ATws_4_4G15270
   KEGG R09503; MetaNetX MNXR112923

353. photosystem II (PSII_h_EXP_241), EC 1.10.3.9
   2 H2O, water [chloroplast] + 4 H+, proton [chloroplast] + 4 Photon [chloroplast] + 2 Plastoquinone-9 [chloroplast] + 0.00851752 prot_G00051 [chloroplast] + 0.00847227 prot_G00218 [chloroplast] + 0.0043989 prot_G00343 [chloroplast] + 0.00585607 prot_G00358 [chloroplast] + 0.00354605 prot_G00440 [chloroplast] + 0.00411388 prot_G00501 [chloroplast] + 0.00334461 prot_G00683 [chloroplast] + 0.0105954 prot_G00802 [chloroplast] + 0.00747528 prot_G01167 [chloroplast] + 0.0118793 prot_G01554 [chloroplast] + 0.0033811 prot_G01577 [chloroplast] + 0.0170967 prot_G01602 [chloroplast] + 0.0254748 prot_G01672 [chloroplast] + 0.0144323 prot_P56761 [chloroplast] + 0.00342562 prot_P56779 [chloroplast] + 0.00150243 prot_P56781 [chloroplast] + 0.0025454 prot_P56782 [chloroplast] + 0.00239724 prot_P56790 [chloroplast] + 0.00163125 prot_P60129 [chloroplast] + 0.00139477 prot_P61839 [chloroplast] + 0.00161446 prot_P62095 [chloroplast] + 0.00152104 prot_P62100 [chloroplast] + 0.00138054 prot_P62109 [chloroplast] + 0.00172321 prot_P62113 [chloroplast] -> O2, oxygen [chloroplast] + 4 H+, proton [thylakoidLumen] + 2 Plastoquinol-9 [chloroplast]
   Genes: ATws_4_CG10110 and ATws_4_CG10400 and ATws_4_CG10720 and ATws_4_CG10820 and AtCg00070 and AtCg00080 and AtCg00220 and AtCg00270 and AtCg00300 and AtCg00550 and AtCg00560 and AtCg00570 and AtCg00580 and AtCg00690 and AtCg00700 and ATws_4_1G15590 and ATws_4_1G43070 and ATws_4_1G60760 and ATws_4_1G71530 and ATws_4_2G14110 and ATws_4_2G29430 and ATws_4_3G30190 and ATws_4_3G46140 and ATws_4_4G15270
   KEGG R09503; MetaNetX MNXR112923

354. photosystem II (PSII_h_EXP_242), EC 1.10.3.9
   2 H2O, water [chloroplast] + 4 H+, proton [chloroplast] + 4 Photon [chloroplast] + 2 Plastoquinone-9 [chloroplast] + 0.00851752 prot_G00051 [chloroplast] + 0.00847227 prot_G00218 [chloroplast] + 0.0043989 prot_G00343 [chloroplast] + 0.00585607 prot_G00358 [chloroplast] + 0.00354605 prot_G00440 [chloroplast] + 0.00411388 prot_G00501 [chloroplast] + 0.00334461 prot_G00683 [chloroplast] + 0.0105954 prot_G00802 [chloroplast] + 0.00747528 prot_G01167 [chloroplast] + 0.0118793 prot_G01554 [chloroplast] + 0.0170967 prot_G01574 [chloroplast] + 0.0033811 prot_G01625 [chloroplast] + 0.0254748 prot_G01672 [chloroplast] + 0.0144323 prot_P56761 [chloroplast] + 0.00342562 prot_P56779 [chloroplast] + 0.00150243 prot_P56781 [chloroplast] + 0.0025454 prot_P56782 [chloroplast] + 0.00239724 prot_P56790 [chloroplast] + 0.00163125 prot_P60129 [chloroplast] + 0.00139477 prot_P61839 [chloroplast] + 0.00161446 prot_P62095 [chloroplast] + 0.00152104 prot_P62100 [chloroplast] + 0.00138054 prot_P62109 [chloroplast] + 0.00172321 prot_P62113 [chloroplast] -> O2, oxygen [chloroplast] + 4 H+, proton [thylakoidLumen] + 2 Plastoquinol-9 [chloroplast]
   Genes: ATws_4_CG10110 and ATws_4_CG10400 and ATws_4_CG10710 and ATws_4_CG10830 and AtCg00070 and AtCg00080 and AtCg00220 and AtCg00270 and AtCg00300 and AtCg00550 and AtCg00560 and AtCg00570 and AtCg00580 and AtCg00690 and AtCg00700 and ATws_4_1G15590 and ATws_4_1G43070 and ATws_4_1G60760 and ATws_4_1G71530 and ATws_4_2G14110 and ATws_4_2G29430 and ATws_4_3G30190 and ATws_4_3G46140 and ATws_4_4G15270
   KEGG R09503; MetaNetX MNXR112923

355. photosystem II (PSII_h_EXP_243), EC 1.10.3.9
   2 H2O, water [chloroplast] + 4 H+, proton [chloroplast] + 4 Photon [chloroplast] + 2 Plastoquinone-9 [chloroplast] + 0.00851752 prot_G00051 [chloroplast] + 0.00847227 prot_G00218 [chloroplast] + 0.0043989 prot_G00343 [chloroplast] + 0.00585607 prot_G00358 [chloroplast] + 0.00354605 prot_G00440 [chloroplast] + 0.00411388 prot_G00501 [chloroplast] + 0.00334461 prot_G00683 [chloroplast] + 0.0105954 prot_G00802 [chloroplast] + 0.00747528 prot_G01167 [chloroplast] + 0.0118793 prot_G01554 [chloroplast] + 0.0170967 prot_G01602 [chloroplast] + 0.0033811 prot_G01625 [chloroplast] + 0.0254748 prot_G01667 [chloroplast] + 0.0144323 prot_P56761 [chloroplast] + 0.00342562 prot_P56779 [chloroplast] + 0.00150243 prot_P56781 [chloroplast] + 0.0025454 prot_P56782 [chloroplast] + 0.00239724 prot_P56790 [chloroplast] + 0.00163125 prot_P60129 [chloroplast] + 0.00139477 prot_P61839 [chloroplast] + 0.00161446 prot_P62095 [chloroplast] + 0.00152104 prot_P62100 [chloroplast] + 0.00138054 prot_P62109 [chloroplast] + 0.00172321 prot_P62113 [chloroplast] -> O2, oxygen [chloroplast] + 4 H+, proton [thylakoidLumen] + 2 Plastoquinol-9 [chloroplast]
   Genes: ATws_4_CG10110 and ATws_4_CG10290 and ATws_4_CG10820 and ATws_4_CG10830 and AtCg00070 and AtCg00080 and AtCg00220 and AtCg00270 and AtCg00300 and AtCg00550 and AtCg00560 and AtCg00570 and AtCg00580 and AtCg00690 and AtCg00700 and ATws_4_1G15590 and ATws_4_1G43070 and ATws_4_1G60760 and ATws_4_1G71530 and ATws_4_2G14110 and ATws_4_2G29430 and ATws_4_3G30190 and ATws_4_3G46140 and ATws_4_4G15270
   KEGG R09503; MetaNetX MNXR112923

356. photosystem II (PSII_h_EXP_244), EC 1.10.3.9
   2 H2O, water [chloroplast] + 4 H+, proton [chloroplast] + 4 Photon [chloroplast] + 2 Plastoquinone-9 [chloroplast] + 0.00851752 prot_G00051 [chloroplast] + 0.00847227 prot_G00218 [chloroplast] + 0.0043989 prot_G00343 [chloroplast] + 0.00585607 prot_G00358 [chloroplast] + 0.00354605 prot_G00440 [chloroplast] + 0.00411388 prot_G00501 [chloroplast] + 0.00334461 prot_G00683 [chloroplast] + 0.0105954 prot_G00802 [chloroplast] + 0.00747528 prot_G01167 [chloroplast] + 0.0170967 prot_G01574 [chloroplast] + 0.0118793 prot_G01575 [chloroplast] + 0.0033811 prot_G01577 [chloroplast] + 0.0254748 prot_G01672 [chloroplast] + 0.0144323 prot_P56761 [chloroplast] + 0.00342562 prot_P56779 [chloroplast] + 0.00150243 prot_P56781 [chloroplast] + 0.0025454 prot_P56782 [chloroplast] + 0.00239724 prot_P56790 [chloroplast] + 0.00163125 prot_P60129 [chloroplast] + 0.00139477 prot_P61839 [chloroplast] + 0.00161446 prot_P62095 [chloroplast] + 0.00152104 prot_P62100 [chloroplast] + 0.00138054 prot_P62109 [chloroplast] + 0.00172321 prot_P62113 [chloroplast] -> O2, oxygen [chloroplast] + 4 H+, proton [thylakoidLumen] + 2 Plastoquinol-9 [chloroplast]
   Genes: ATws_4_CG10180 and ATws_4_CG10400 and ATws_4_CG10710 and ATws_4_CG10720 and AtCg00070 and AtCg00080 and AtCg00220 and AtCg00270 and AtCg00300 and AtCg00550 and AtCg00560 and AtCg00570 and AtCg00580 and AtCg00690 and AtCg00700 and ATws_4_1G15590 and ATws_4_1G43070 and ATws_4_1G60760 and ATws_4_1G71530 and ATws_4_2G14110 and ATws_4_2G29430 and ATws_4_3G30190 and ATws_4_3G46140 and ATws_4_4G15270
   KEGG R09503; MetaNetX MNXR112923

357. photosystem II (PSII_h_EXP_245), EC 1.10.3.9
   2 H2O, water [chloroplast] + 4 H+, proton [chloroplast] + 4 Photon [chloroplast] + 2 Plastoquinone-9 [chloroplast] + 0.00851752 prot_G00051 [chloroplast] + 0.00847227 prot_G00218 [chloroplast] + 0.0043989 prot_G00343 [chloroplast] + 0.00585607 prot_G00358 [chloroplast] + 0.00354605 prot_G00440 [chloroplast] + 0.00411388 prot_G00501 [chloroplast] + 0.00334461 prot_G00683 [chloroplast] + 0.0105954 prot_G00802 [chloroplast] + 0.00747528 prot_G01167 [chloroplast] + 0.0118793 prot_G01575 [chloroplast] + 0.0033811 prot_G01577 [chloroplast] + 0.0170967 prot_G01602 [chloroplast] + 0.0254748 prot_G01667 [chloroplast] + 0.0144323 prot_P56761 [chloroplast] + 0.00342562 prot_P56779 [chloroplast] + 0.00150243 prot_P56781 [chloroplast] + 0.0025454 prot_P56782 [chloroplast] + 0.00239724 prot_P56790 [chloroplast] + 0.00163125 prot_P60129 [chloroplast] + 0.00139477 prot_P61839 [chloroplast] + 0.00161446 prot_P62095 [chloroplast] + 0.00152104 prot_P62100 [chloroplast] + 0.00138054 prot_P62109 [chloroplast] + 0.00172321 prot_P62113 [chloroplast] -> O2, oxygen [chloroplast] + 4 H+, proton [thylakoidLumen] + 2 Plastoquinol-9 [chloroplast]
   Genes: ATws_4_CG10180 and ATws_4_CG10290 and ATws_4_CG10720 and ATws_4_CG10820 and AtCg00070 and AtCg00080 and AtCg00220 and AtCg00270 and AtCg00300 and AtCg00550 and AtCg00560 and AtCg00570 and AtCg00580 and AtCg00690 and AtCg00700 and ATws_4_1G15590 and ATws_4_1G43070 and ATws_4_1G60760 and ATws_4_1G71530 and ATws_4_2G14110 and ATws_4_2G29430 and ATws_4_3G30190 and ATws_4_3G46140 and ATws_4_4G15270
   KEGG R09503; MetaNetX MNXR112923

358. photosystem II (PSII_h_EXP_246), EC 1.10.3.9
   2 H2O, water [chloroplast] + 4 H+, proton [chloroplast] + 4 Photon [chloroplast] + 2 Plastoquinone-9 [chloroplast] + 0.00851752 prot_G00051 [chloroplast] + 0.00847227 prot_G00218 [chloroplast] + 0.0043989 prot_G00343 [chloroplast] + 0.00585607 prot_G00358 [chloroplast] + 0.00354605 prot_G00440 [chloroplast] + 0.00411388 prot_G00501 [chloroplast] + 0.00334461 prot_G00683 [chloroplast] + 0.0105954 prot_G00802 [chloroplast] + 0.00747528 prot_G01167 [chloroplast] + 0.0170967 prot_G01574 [chloroplast] + 0.0118793 prot_G01575 [chloroplast] + 0.0033811 prot_G01625 [chloroplast] + 0.0254748 prot_G01667 [chloroplast] + 0.0144323 prot_P56761 [chloroplast] + 0.00342562 prot_P56779 [chloroplast] + 0.00150243 prot_P56781 [chloroplast] + 0.0025454 prot_P56782 [chloroplast] + 0.00239724 prot_P56790 [chloroplast] + 0.00163125 prot_P60129 [chloroplast] + 0.00139477 prot_P61839 [chloroplast] + 0.00161446 prot_P62095 [chloroplast] + 0.00152104 prot_P62100 [chloroplast] + 0.00138054 prot_P62109 [chloroplast] + 0.00172321 prot_P62113 [chloroplast] -> O2, oxygen [chloroplast] + 4 H+, proton [thylakoidLumen] + 2 Plastoquinol-9 [chloroplast]
   Genes: ATws_4_CG10180 and ATws_4_CG10290 and ATws_4_CG10710 and ATws_4_CG10830 and AtCg00070 and AtCg00080 and AtCg00220 and AtCg00270 and AtCg00300 and AtCg00550 and AtCg00560 and AtCg00570 and AtCg00580 and AtCg00690 and AtCg00700 and ATws_4_1G15590 and ATws_4_1G43070 and ATws_4_1G60760 and ATws_4_1G71530 and ATws_4_2G14110 and ATws_4_2G29430 and ATws_4_3G30190 and ATws_4_3G46140 and ATws_4_4G15270
   KEGG R09503; MetaNetX MNXR112923

359. photosystem II (PSII_h_EXP_247), EC 1.10.3.9
   2 H2O, water [chloroplast] + 4 H+, proton [chloroplast] + 4 Photon [chloroplast] + 2 Plastoquinone-9 [chloroplast] + 0.00851752 prot_G00051 [chloroplast] + 0.00847227 prot_G00218 [chloroplast] + 0.0043989 prot_G00343 [chloroplast] + 0.00585607 prot_G00358 [chloroplast] + 0.00354605 prot_G00440 [chloroplast] + 0.00411388 prot_G00501 [chloroplast] + 0.00334461 prot_G00683 [chloroplast] + 0.0105954 prot_G00802 [chloroplast] + 0.00747528 prot_G01167 [chloroplast] + 0.0118793 prot_G01575 [chloroplast] + 0.0170967 prot_G01588 [chloroplast] + 0.0033811 prot_G01625 [chloroplast] + 0.0254748 prot_G01672 [chloroplast] + 0.0144323 prot_P56761 [chloroplast] + 0.00342562 prot_P56779 [chloroplast] + 0.00150243 prot_P56781 [chloroplast] + 0.0025454 prot_P56782 [chloroplast] + 0.00239724 prot_P56790 [chloroplast] + 0.00163125 prot_P60129 [chloroplast] + 0.00139477 prot_P61839 [chloroplast] + 0.00161446 prot_P62095 [chloroplast] + 0.00152104 prot_P62100 [chloroplast] + 0.00138054 prot_P62109 [chloroplast] + 0.00172321 prot_P62113 [chloroplast] -> O2, oxygen [chloroplast] + 4 H+, proton [thylakoidLumen] + 2 Plastoquinol-9 [chloroplast]
   Genes: ATws_4_CG10180 and ATws_4_CG10400 and ATws_4_CG10590 and ATws_4_CG10830 and AtCg00070 and AtCg00080 and AtCg00220 and AtCg00270 and AtCg00300 and AtCg00550 and AtCg00560 and AtCg00570 and AtCg00580 and AtCg00690 and AtCg00700 and ATws_4_1G15590 and ATws_4_1G43070 and ATws_4_1G60760 and ATws_4_1G71530 and ATws_4_2G14110 and ATws_4_2G29430 and ATws_4_3G30190 and ATws_4_3G46140 and ATws_4_4G15270
   KEGG R09503; MetaNetX MNXR112923

360. photosystem II (PSII_h_EXP_248), EC 1.10.3.9
   2 H2O, water [chloroplast] + 4 H+, proton [chloroplast] + 4 Photon [chloroplast] + 2 Plastoquinone-9 [chloroplast] + 0.00851752 prot_G00051 [chloroplast] + 0.00847227 prot_G00218 [chloroplast] + 0.0043989 prot_G00343 [chloroplast] + 0.00585607 prot_G00358 [chloroplast] + 0.00354605 prot_G00440 [chloroplast] + 0.00411388 prot_G00501 [chloroplast] + 0.00334461 prot_G00683 [chloroplast] + 0.0105954 prot_G00802 [chloroplast] + 0.00747528 prot_G01167 [chloroplast] + 0.0118793 prot_G01554 [chloroplast] + 0.0254748 prot_G01565 [chloroplast] + 0.0170967 prot_G01602 [chloroplast] + 0.0033811 prot_G01625 [chloroplast] + 0.0144323 prot_P56761 [chloroplast] + 0.00342562 prot_P56779 [chloroplast] + 0.00150243 prot_P56781 [chloroplast] + 0.0025454 prot_P56782 [chloroplast] + 0.00239724 prot_P56790 [chloroplast] + 0.00163125 prot_P60129 [chloroplast] + 0.00139477 prot_P61839 [chloroplast] + 0.00161446 prot_P62095 [chloroplast] + 0.00152104 prot_P62100 [chloroplast] + 0.00138054 prot_P62109 [chloroplast] + 0.00172321 prot_P62113 [chloroplast] -> O2, oxygen [chloroplast] + 4 H+, proton [thylakoidLumen] + 2 Plastoquinol-9 [chloroplast]
   Genes: ATws_4_CG10110 and ATws_4_CG10240 and ATws_4_CG10820 and ATws_4_CG10830 and AtCg00070 and AtCg00080 and AtCg00220 and AtCg00270 and AtCg00300 and AtCg00550 and AtCg00560 and AtCg00570 and AtCg00580 and AtCg00690 and AtCg00700 and ATws_4_1G15590 and ATws_4_1G43070 and ATws_4_1G60760 and ATws_4_1G71530 and ATws_4_2G14110 and ATws_4_2G29430 and ATws_4_3G30190 and ATws_4_3G46140 and ATws_4_4G15270
   KEGG R09503; MetaNetX MNXR112923

361. photosystem II (PSII_h_EXP_249), EC 1.10.3.9
   2 H2O, water [chloroplast] + 4 H+, proton [chloroplast] + 4 Photon [chloroplast] + 2 Plastoquinone-9 [chloroplast] + 0.00851752 prot_G00051 [chloroplast] + 0.00847227 prot_G00218 [chloroplast] + 0.0043989 prot_G00343 [chloroplast] + 0.00585607 prot_G00358 [chloroplast] + 0.00354605 prot_G00440 [chloroplast] + 0.00411388 prot_G00501 [chloroplast] + 0.00334461 prot_G00683 [chloroplast] + 0.0105954 prot_G00802 [chloroplast] + 0.00747528 prot_G01167 [chloroplast] + 0.0033811 prot_G01577 [chloroplast] + 0.0170967 prot_G01602 [chloroplast] + 0.0118793 prot_G01611 [chloroplast] + 0.0254748 prot_G01672 [chloroplast] + 0.0144323 prot_P56761 [chloroplast] + 0.00342562 prot_P56779 [chloroplast] + 0.00150243 prot_P56781 [chloroplast] + 0.0025454 prot_P56782 [chloroplast] + 0.00239724 prot_P56790 [chloroplast] + 0.00163125 prot_P60129 [chloroplast] + 0.00139477 prot_P61839 [chloroplast] + 0.00161446 prot_P62095 [chloroplast] + 0.00152104 prot_P62100 [chloroplast] + 0.00138054 prot_P62109 [chloroplast] + 0.00172321 prot_P62113 [chloroplast] -> O2, oxygen [chloroplast] + 4 H+, proton [thylakoidLumen] + 2 Plastoquinol-9 [chloroplast]
   Genes: ATws_4_CG10030 and ATws_4_CG10400 and ATws_4_CG10720 and ATws_4_CG10820 and AtCg00070 and AtCg00080 and AtCg00220 and AtCg00270 and AtCg00300 and AtCg00550 and AtCg00560 and AtCg00570 and AtCg00580 and AtCg00690 and AtCg00700 and ATws_4_1G15590 and ATws_4_1G43070 and ATws_4_1G60760 and ATws_4_1G71530 and ATws_4_2G14110 and ATws_4_2G29430 and ATws_4_3G30190 and ATws_4_3G46140 and ATws_4_4G15270
   KEGG R09503; MetaNetX MNXR112923

362. photosystem II (PSII_h_EXP_25), EC 1.10.3.9
   2 H2O, water [chloroplast] + 4 H+, proton [chloroplast] + 4 Photon [chloroplast] + 2 Plastoquinone-9 [chloroplast] + 0.00851752 prot_G00051 [chloroplast] + 0.00847227 prot_G00218 [chloroplast] + 0.0043989 prot_G00343 [chloroplast] + 0.00585607 prot_G00358 [chloroplast] + 0.00354605 prot_G00440 [chloroplast] + 0.00411388 prot_G00501 [chloroplast] + 0.00334461 prot_G00683 [chloroplast] + 0.00721216 prot_G00953 [chloroplast] + 0.0106338 prot_G01359 [chloroplast] + 0.0118793 prot_G01554 [chloroplast] + 0.0033811 prot_G01577 [chloroplast] + 0.0170967 prot_G01602 [chloroplast] + 0.0254748 prot_G01672 [chloroplast] + 0.0144323 prot_P56761 [chloroplast] + 0.00342562 prot_P56779 [chloroplast] + 0.00150243 prot_P56781 [chloroplast] + 0.0025454 prot_P56782 [chloroplast] + 0.00239724 prot_P56790 [chloroplast] + 0.00163125 prot_P60129 [chloroplast] + 0.00139477 prot_P61839 [chloroplast] + 0.00161446 prot_P62095 [chloroplast] + 0.00152104 prot_P62100 [chloroplast] + 0.00138054 prot_P62109 [chloroplast] + 0.00172321 prot_P62113 [chloroplast] -> O2, oxygen [chloroplast] + 4 H+, proton [thylakoidLumen] + 2 Plastoquinol-9 [chloroplast]
   Genes: ATws_4_CG10110 and ATws_4_CG10400 and ATws_4_CG10720 and ATws_4_CG10820 and AtCg00070 and AtCg00080 and AtCg00220 and AtCg00270 and AtCg00300 and AtCg00550 and AtCg00560 and AtCg00570 and AtCg00580 and AtCg00690 and AtCg00700 and ATws_4_1G15590 and ATws_4_1G43070 and ATws_4_1G60760 and ATws_4_1G71530 and ATws_4_2G14110 and ATws_4_2G29430 and ATws_4_3G30190 and ATws_4_4G28450 and ATws_4_5G64980
   KEGG R09503; MetaNetX MNXR112923

363. photosystem II (PSII_h_EXP_250), EC 1.10.3.9
   2 H2O, water [chloroplast] + 4 H+, proton [chloroplast] + 4 Photon [chloroplast] + 2 Plastoquinone-9 [chloroplast] + 0.00851752 prot_G00051 [chloroplast] + 0.00847227 prot_G00218 [chloroplast] + 0.0043989 prot_G00343 [chloroplast] + 0.00585607 prot_G00358 [chloroplast] + 0.00354605 prot_G00440 [chloroplast] + 0.00411388 prot_G00501 [chloroplast] + 0.00334461 prot_G00683 [chloroplast] + 0.0105954 prot_G00802 [chloroplast] + 0.00747528 prot_G01167 [chloroplast] + 0.0170967 prot_G01574 [chloroplast] + 0.0118793 prot_G01611 [chloroplast] + 0.0033811 prot_G01625 [chloroplast] + 0.0254748 prot_G01672 [chloroplast] + 0.0144323 prot_P56761 [chloroplast] + 0.00342562 prot_P56779 [chloroplast] + 0.00150243 prot_P56781 [chloroplast] + 0.0025454 prot_P56782 [chloroplast] + 0.00239724 prot_P56790 [chloroplast] + 0.00163125 prot_P60129 [chloroplast] + 0.00139477 prot_P61839 [chloroplast] + 0.00161446 prot_P62095 [chloroplast] + 0.00152104 prot_P62100 [chloroplast] + 0.00138054 prot_P62109 [chloroplast] + 0.00172321 prot_P62113 [chloroplast] -> O2, oxygen [chloroplast] + 4 H+, proton [thylakoidLumen] + 2 Plastoquinol-9 [chloroplast]
   Genes: ATws_4_CG10030 and ATws_4_CG10400 and ATws_4_CG10710 and ATws_4_CG10830 and AtCg00070 and AtCg00080 and AtCg00220 and AtCg00270 and AtCg00300 and AtCg00550 and AtCg00560 and AtCg00570 and AtCg00580 and AtCg00690 and AtCg00700 and ATws_4_1G15590 and ATws_4_1G43070 and ATws_4_1G60760 and ATws_4_1G71530 and ATws_4_2G14110 and ATws_4_2G29430 and ATws_4_3G30190 and ATws_4_3G46140 and ATws_4_4G15270
   KEGG R09503; MetaNetX MNXR112923

364. photosystem II (PSII_h_EXP_251), EC 1.10.3.9
   2 H2O, water [chloroplast] + 4 H+, proton [chloroplast] + 4 Photon [chloroplast] + 2 Plastoquinone-9 [chloroplast] + 0.00851752 prot_G00051 [chloroplast] + 0.00847227 prot_G00218 [chloroplast] + 0.0043989 prot_G00343 [chloroplast] + 0.00585607 prot_G00358 [chloroplast] + 0.00354605 prot_G00440 [chloroplast] + 0.00411388 prot_G00501 [chloroplast] + 0.00334461 prot_G00683 [chloroplast] + 0.0105954 prot_G00802 [chloroplast] + 0.00747528 prot_G01167 [chloroplast] + 0.0170967 prot_G01602 [chloroplast] + 0.0118793 prot_G01611 [chloroplast] + 0.0033811 prot_G01625 [chloroplast] + 0.0254748 prot_G01667 [chloroplast] + 0.0144323 prot_P56761 [chloroplast] + 0.00342562 prot_P56779 [chloroplast] + 0.00150243 prot_P56781 [chloroplast] + 0.0025454 prot_P56782 [chloroplast] + 0.00239724 prot_P56790 [chloroplast] + 0.00163125 prot_P60129 [chloroplast] + 0.00139477 prot_P61839 [chloroplast] + 0.00161446 prot_P62095 [chloroplast] + 0.00152104 prot_P62100 [chloroplast] + 0.00138054 prot_P62109 [chloroplast] + 0.00172321 prot_P62113 [chloroplast] -> O2, oxygen [chloroplast] + 4 H+, proton [thylakoidLumen] + 2 Plastoquinol-9 [chloroplast]
   Genes: ATws_4_CG10030 and ATws_4_CG10290 and ATws_4_CG10820 and ATws_4_CG10830 and AtCg00070 and AtCg00080 and AtCg00220 and AtCg00270 and AtCg00300 and AtCg00550 and AtCg00560 and AtCg00570 and AtCg00580 and AtCg00690 and AtCg00700 and ATws_4_1G15590 and ATws_4_1G43070 and ATws_4_1G60760 and ATws_4_1G71530 and ATws_4_2G14110 and ATws_4_2G29430 and ATws_4_3G30190 and ATws_4_3G46140 and ATws_4_4G15270
   KEGG R09503; MetaNetX MNXR112923

365. photosystem II (PSII_h_EXP_252), EC 1.10.3.9
   2 H2O, water [chloroplast] + 4 H+, proton [chloroplast] + 4 Photon [chloroplast] + 2 Plastoquinone-9 [chloroplast] + 0.00851752 prot_G00051 [chloroplast] + 0.00847227 prot_G00218 [chloroplast] + 0.0043989 prot_G00343 [chloroplast] + 0.00585607 prot_G00358 [chloroplast] + 0.00354605 prot_G00440 [chloroplast] + 0.00411388 prot_G00501 [chloroplast] + 0.00334461 prot_G00683 [chloroplast] + 0.0105954 prot_G00802 [chloroplast] + 0.00747528 prot_G01167 [chloroplast] + 0.0254748 prot_G01565 [chloroplast] + 0.0118793 prot_G01575 [chloroplast] + 0.0033811 prot_G01577 [chloroplast] + 0.0170967 prot_G01602 [chloroplast] + 0.0144323 prot_P56761 [chloroplast] + 0.00342562 prot_P56779 [chloroplast] + 0.00150243 prot_P56781 [chloroplast] + 0.0025454 prot_P56782 [chloroplast] + 0.00239724 prot_P56790 [chloroplast] + 0.00163125 prot_P60129 [chloroplast] + 0.00139477 prot_P61839 [chloroplast] + 0.00161446 prot_P62095 [chloroplast] + 0.00152104 prot_P62100 [chloroplast] + 0.00138054 prot_P62109 [chloroplast] + 0.00172321 prot_P62113 [chloroplast] -> O2, oxygen [chloroplast] + 4 H+, proton [thylakoidLumen] + 2 Plastoquinol-9 [chloroplast]
   Genes: ATws_4_CG10180 and ATws_4_CG10240 and ATws_4_CG10720 and ATws_4_CG10820 and AtCg00070 and AtCg00080 and AtCg00220 and AtCg00270 and AtCg00300 and AtCg00550 and AtCg00560 and AtCg00570 and AtCg00580 and AtCg00690 and AtCg00700 and ATws_4_1G15590 and ATws_4_1G43070 and ATws_4_1G60760 and ATws_4_1G71530 and ATws_4_2G14110 and ATws_4_2G29430 and ATws_4_3G30190 and ATws_4_3G46140 and ATws_4_4G15270
   KEGG R09503; MetaNetX MNXR112923

366. photosystem II (PSII_h_EXP_253), EC 1.10.3.9
   2 H2O, water [chloroplast] + 4 H+, proton [chloroplast] + 4 Photon [chloroplast] + 2 Plastoquinone-9 [chloroplast] + 0.00851752 prot_G00051 [chloroplast] + 0.00847227 prot_G00218 [chloroplast] + 0.0043989 prot_G00343 [chloroplast] + 0.00585607 prot_G00358 [chloroplast] + 0.00354605 prot_G00440 [chloroplast] + 0.00411388 prot_G00501 [chloroplast] + 0.00334461 prot_G00683 [chloroplast] + 0.0105954 prot_G00802 [chloroplast] + 0.00747528 prot_G01167 [chloroplast] + 0.0254748 prot_G01565 [chloroplast] + 0.0170967 prot_G01574 [chloroplast] + 0.0118793 prot_G01575 [chloroplast] + 0.0033811 prot_G01625 [chloroplast] + 0.0144323 prot_P56761 [chloroplast] + 0.00342562 prot_P56779 [chloroplast] + 0.00150243 prot_P56781 [chloroplast] + 0.0025454 prot_P56782 [chloroplast] + 0.00239724 prot_P56790 [chloroplast] + 0.00163125 prot_P60129 [chloroplast] + 0.00139477 prot_P61839 [chloroplast] + 0.00161446 prot_P62095 [chloroplast] + 0.00152104 prot_P62100 [chloroplast] + 0.00138054 prot_P62109 [chloroplast] + 0.00172321 prot_P62113 [chloroplast] -> O2, oxygen [chloroplast] + 4 H+, proton [thylakoidLumen] + 2 Plastoquinol-9 [chloroplast]
   Genes: ATws_4_CG10180 and ATws_4_CG10240 and ATws_4_CG10710 and ATws_4_CG10830 and AtCg00070 and AtCg00080 and AtCg00220 and AtCg00270 and AtCg00300 and AtCg00550 and AtCg00560 and AtCg00570 and AtCg00580 and AtCg00690 and AtCg00700 and ATws_4_1G15590 and ATws_4_1G43070 and ATws_4_1G60760 and ATws_4_1G71530 and ATws_4_2G14110 and ATws_4_2G29430 and ATws_4_3G30190 and ATws_4_3G46140 and ATws_4_4G15270
   KEGG R09503; MetaNetX MNXR112923

367. photosystem II (PSII_h_EXP_254), EC 1.10.3.9
   2 H2O, water [chloroplast] + 4 H+, proton [chloroplast] + 4 Photon [chloroplast] + 2 Plastoquinone-9 [chloroplast] + 0.00851752 prot_G00051 [chloroplast] + 0.00847227 prot_G00218 [chloroplast] + 0.0043989 prot_G00343 [chloroplast] + 0.00585607 prot_G00358 [chloroplast] + 0.00354605 prot_G00440 [chloroplast] + 0.00411388 prot_G00501 [chloroplast] + 0.00334461 prot_G00683 [chloroplast] + 0.0105954 prot_G00802 [chloroplast] + 0.00747528 prot_G01167 [chloroplast] + 0.0118793 prot_G01554 [chloroplast] + 0.0170967 prot_G01574 [chloroplast] + 0.0033811 prot_G01577 [chloroplast] + 0.0254748 prot_G01672 [chloroplast] + 0.0144323 prot_P56761 [chloroplast] + 0.00342562 prot_P56779 [chloroplast] + 0.00150243 prot_P56781 [chloroplast] + 0.0025454 prot_P56782 [chloroplast] + 0.00239724 prot_P56790 [chloroplast] + 0.00163125 prot_P60129 [chloroplast] + 0.00139477 prot_P61839 [chloroplast] + 0.00161446 prot_P62095 [chloroplast] + 0.00152104 prot_P62100 [chloroplast] + 0.00138054 prot_P62109 [chloroplast] + 0.00172321 prot_P62113 [chloroplast] -> O2, oxygen [chloroplast] + 4 H+, proton [thylakoidLumen] + 2 Plastoquinol-9 [chloroplast]
   Genes: ATws_4_CG10110 and ATws_4_CG10400 and ATws_4_CG10710 and ATws_4_CG10720 and AtCg00070 and AtCg00080 and AtCg00220 and AtCg00270 and AtCg00300 and AtCg00550 and AtCg00560 and AtCg00570 and AtCg00580 and AtCg00690 and AtCg00700 and ATws_4_1G15590 and ATws_4_1G43070 and ATws_4_1G60760 and ATws_4_1G71530 and ATws_4_2G14110 and ATws_4_2G29430 and ATws_4_3G30190 and ATws_4_3G46140 and ATws_4_4G15270
   KEGG R09503; MetaNetX MNXR112923

368. photosystem II (PSII_h_EXP_255), EC 1.10.3.9
   2 H2O, water [chloroplast] + 4 H+, proton [chloroplast] + 4 Photon [chloroplast] + 2 Plastoquinone-9 [chloroplast] + 0.00851752 prot_G00051 [chloroplast] + 0.00847227 prot_G00218 [chloroplast] + 0.0043989 prot_G00343 [chloroplast] + 0.00585607 prot_G00358 [chloroplast] + 0.00354605 prot_G00440 [chloroplast] + 0.00411388 prot_G00501 [chloroplast] + 0.00334461 prot_G00683 [chloroplast] + 0.0105954 prot_G00802 [chloroplast] + 0.00747528 prot_G01167 [chloroplast] + 0.0118793 prot_G01554 [chloroplast] + 0.0033811 prot_G01577 [chloroplast] + 0.0170967 prot_G01602 [chloroplast] + 0.0254748 prot_G01667 [chloroplast] + 0.0144323 prot_P56761 [chloroplast] + 0.00342562 prot_P56779 [chloroplast] + 0.00150243 prot_P56781 [chloroplast] + 0.0025454 prot_P56782 [chloroplast] + 0.00239724 prot_P56790 [chloroplast] + 0.00163125 prot_P60129 [chloroplast] + 0.00139477 prot_P61839 [chloroplast] + 0.00161446 prot_P62095 [chloroplast] + 0.00152104 prot_P62100 [chloroplast] + 0.00138054 prot_P62109 [chloroplast] + 0.00172321 prot_P62113 [chloroplast] -> O2, oxygen [chloroplast] + 4 H+, proton [thylakoidLumen] + 2 Plastoquinol-9 [chloroplast]
   Genes: ATws_4_CG10110 and ATws_4_CG10290 and ATws_4_CG10720 and ATws_4_CG10820 and AtCg00070 and AtCg00080 and AtCg00220 and AtCg00270 and AtCg00300 and AtCg00550 and AtCg00560 and AtCg00570 and AtCg00580 and AtCg00690 and AtCg00700 and ATws_4_1G15590 and ATws_4_1G43070 and ATws_4_1G60760 and ATws_4_1G71530 and ATws_4_2G14110 and ATws_4_2G29430 and ATws_4_3G30190 and ATws_4_3G46140 and ATws_4_4G15270
   KEGG R09503; MetaNetX MNXR112923

369. photosystem II (PSII_h_EXP_256), EC 1.10.3.9
   2 H2O, water [chloroplast] + 4 H+, proton [chloroplast] + 4 Photon [chloroplast] + 2 Plastoquinone-9 [chloroplast] + 0.00851752 prot_G00051 [chloroplast] + 0.00847227 prot_G00218 [chloroplast] + 0.0043989 prot_G00343 [chloroplast] + 0.00585607 prot_G00358 [chloroplast] + 0.00354605 prot_G00440 [chloroplast] + 0.00411388 prot_G00501 [chloroplast] + 0.00334461 prot_G00683 [chloroplast] + 0.0105954 prot_G00802 [chloroplast] + 0.00747528 prot_G01167 [chloroplast] + 0.0118793 prot_G01554 [chloroplast] + 0.0170967 prot_G01574 [chloroplast] + 0.0033811 prot_G01625 [chloroplast] + 0.0254748 prot_G01667 [chloroplast] + 0.0144323 prot_P56761 [chloroplast] + 0.00342562 prot_P56779 [chloroplast] + 0.00150243 prot_P56781 [chloroplast] + 0.0025454 prot_P56782 [chloroplast] + 0.00239724 prot_P56790 [chloroplast] + 0.00163125 prot_P60129 [chloroplast] + 0.00139477 prot_P61839 [chloroplast] + 0.00161446 prot_P62095 [chloroplast] + 0.00152104 prot_P62100 [chloroplast] + 0.00138054 prot_P62109 [chloroplast] + 0.00172321 prot_P62113 [chloroplast] -> O2, oxygen [chloroplast] + 4 H+, proton [thylakoidLumen] + 2 Plastoquinol-9 [chloroplast]
   Genes: ATws_4_CG10110 and ATws_4_CG10290 and ATws_4_CG10710 and ATws_4_CG10830 and AtCg00070 and AtCg00080 and AtCg00220 and AtCg00270 and AtCg00300 and AtCg00550 and AtCg00560 and AtCg00570 and AtCg00580 and AtCg00690 and AtCg00700 and ATws_4_1G15590 and ATws_4_1G43070 and ATws_4_1G60760 and ATws_4_1G71530 and ATws_4_2G14110 and ATws_4_2G29430 and ATws_4_3G30190 and ATws_4_3G46140 and ATws_4_4G15270
   KEGG R09503; MetaNetX MNXR112923

370. photosystem II (PSII_h_EXP_257), EC 1.10.3.9
   2 H2O, water [chloroplast] + 4 H+, proton [chloroplast] + 4 Photon [chloroplast] + 2 Plastoquinone-9 [chloroplast] + 0.00851752 prot_G00051 [chloroplast] + 0.00847227 prot_G00218 [chloroplast] + 0.0043989 prot_G00343 [chloroplast] + 0.00585607 prot_G00358 [chloroplast] + 0.00354605 prot_G00440 [chloroplast] + 0.00411388 prot_G00501 [chloroplast] + 0.00334461 prot_G00683 [chloroplast] + 0.0105954 prot_G00802 [chloroplast] + 0.00747528 prot_G01167 [chloroplast] + 0.0118793 prot_G01554 [chloroplast] + 0.0170967 prot_G01588 [chloroplast] + 0.0033811 prot_G01625 [chloroplast] + 0.0254748 prot_G01672 [chloroplast] + 0.0144323 prot_P56761 [chloroplast] + 0.00342562 prot_P56779 [chloroplast] + 0.00150243 prot_P56781 [chloroplast] + 0.0025454 prot_P56782 [chloroplast] + 0.00239724 prot_P56790 [chloroplast] + 0.00163125 prot_P60129 [chloroplast] + 0.00139477 prot_P61839 [chloroplast] + 0.00161446 prot_P62095 [chloroplast] + 0.00152104 prot_P62100 [chloroplast] + 0.00138054 prot_P62109 [chloroplast] + 0.00172321 prot_P62113 [chloroplast] -> O2, oxygen [chloroplast] + 4 H+, proton [thylakoidLumen] + 2 Plastoquinol-9 [chloroplast]
   Genes: ATws_4_CG10110 and ATws_4_CG10400 and ATws_4_CG10590 and ATws_4_CG10830 and AtCg00070 and AtCg00080 and AtCg00220 and AtCg00270 and AtCg00300 and AtCg00550 and AtCg00560 and AtCg00570 and AtCg00580 and AtCg00690 and AtCg00700 and ATws_4_1G15590 and ATws_4_1G43070 and ATws_4_1G60760 and ATws_4_1G71530 and ATws_4_2G14110 and ATws_4_2G29430 and ATws_4_3G30190 and ATws_4_3G46140 and ATws_4_4G15270
   KEGG R09503; MetaNetX MNXR112923

371. photosystem II (PSII_h_EXP_258), EC 1.10.3.9
   2 H2O, water [chloroplast] + 4 H+, proton [chloroplast] + 4 Photon [chloroplast] + 2 Plastoquinone-9 [chloroplast] + 0.00851752 prot_G00051 [chloroplast] + 0.00847227 prot_G00218 [chloroplast] + 0.0043989 prot_G00343 [chloroplast] + 0.00585607 prot_G00358 [chloroplast] + 0.00354605 prot_G00440 [chloroplast] + 0.00411388 prot_G00501 [chloroplast] + 0.00334461 prot_G00683 [chloroplast] + 0.0105954 prot_G00802 [chloroplast] + 0.00747528 prot_G01167 [chloroplast] + 0.0254748 prot_G01565 [chloroplast] + 0.0170967 prot_G01602 [chloroplast] + 0.0118793 prot_G01611 [chloroplast] + 0.0033811 prot_G01625 [chloroplast] + 0.0144323 prot_P56761 [chloroplast] + 0.00342562 prot_P56779 [chloroplast] + 0.00150243 prot_P56781 [chloroplast] + 0.0025454 prot_P56782 [chloroplast] + 0.00239724 prot_P56790 [chloroplast] + 0.00163125 prot_P60129 [chloroplast] + 0.00139477 prot_P61839 [chloroplast] + 0.00161446 prot_P62095 [chloroplast] + 0.00152104 prot_P62100 [chloroplast] + 0.00138054 prot_P62109 [chloroplast] + 0.00172321 prot_P62113 [chloroplast] -> O2, oxygen [chloroplast] + 4 H+, proton [thylakoidLumen] + 2 Plastoquinol-9 [chloroplast]
   Genes: ATws_4_CG10030 and ATws_4_CG10240 and ATws_4_CG10820 and ATws_4_CG10830 and AtCg00070 and AtCg00080 and AtCg00220 and AtCg00270 and AtCg00300 and AtCg00550 and AtCg00560 and AtCg00570 and AtCg00580 and AtCg00690 and AtCg00700 and ATws_4_1G15590 and ATws_4_1G43070 and ATws_4_1G60760 and ATws_4_1G71530 and ATws_4_2G14110 and ATws_4_2G29430 and ATws_4_3G30190 and ATws_4_3G46140 and ATws_4_4G15270
   KEGG R09503; MetaNetX MNXR112923

372. photosystem II (PSII_h_EXP_259), EC 1.10.3.9
   2 H2O, water [chloroplast] + 4 H+, proton [chloroplast] + 4 Photon [chloroplast] + 2 Plastoquinone-9 [chloroplast] + 0.00851752 prot_G00051 [chloroplast] + 0.00847227 prot_G00218 [chloroplast] + 0.0043989 prot_G00343 [chloroplast] + 0.00585607 prot_G00358 [chloroplast] + 0.00354605 prot_G00440 [chloroplast] + 0.00411388 prot_G00501 [chloroplast] + 0.00334461 prot_G00683 [chloroplast] + 0.0105954 prot_G00802 [chloroplast] + 0.00747528 prot_G01167 [chloroplast] + 0.0170967 prot_G01574 [chloroplast] + 0.0118793 prot_G01575 [chloroplast] + 0.0033811 prot_G01577 [chloroplast] + 0.0254748 prot_G01667 [chloroplast] + 0.0144323 prot_P56761 [chloroplast] + 0.00342562 prot_P56779 [chloroplast] + 0.00150243 prot_P56781 [chloroplast] + 0.0025454 prot_P56782 [chloroplast] + 0.00239724 prot_P56790 [chloroplast] + 0.00163125 prot_P60129 [chloroplast] + 0.00139477 prot_P61839 [chloroplast] + 0.00161446 prot_P62095 [chloroplast] + 0.00152104 prot_P62100 [chloroplast] + 0.00138054 prot_P62109 [chloroplast] + 0.00172321 prot_P62113 [chloroplast] -> O2, oxygen [chloroplast] + 4 H+, proton [thylakoidLumen] + 2 Plastoquinol-9 [chloroplast]
   Genes: ATws_4_CG10180 and ATws_4_CG10290 and ATws_4_CG10710 and ATws_4_CG10720 and AtCg00070 and AtCg00080 and AtCg00220 and AtCg00270 and AtCg00300 and AtCg00550 and AtCg00560 and AtCg00570 and AtCg00580 and AtCg00690 and AtCg00700 and ATws_4_1G15590 and ATws_4_1G43070 and ATws_4_1G60760 and ATws_4_1G71530 and ATws_4_2G14110 and ATws_4_2G29430 and ATws_4_3G30190 and ATws_4_3G46140 and ATws_4_4G15270
   KEGG R09503; MetaNetX MNXR112923